Methionine and cysteine metabolism in Escherichia coli DEC6E
Subsystem of AGORA2 Escherichia coli DEC6E, a genome-scale metabolic model of Escherichia coli DEC6E, version 2.01. It holds 26 reactions and 34 genes.

- L-homoserine + Succinyl-CoA => Coenzyme A + O-Succinyl-L-homoserine in the cytosol. homoserine O-succinyltransferase (EC 2.3.1.46), encoded by 868164.3.4574.peg.
- L-cysteine + O-Succinyl-L-homoserine <=> L-cystathionine + proton + Succinate in the cytosol. O-succinylhomoserine lyase reversible (EC 4.2.99.9), encoded by WP_001295694.1 or BB92_RS02730.
- L-cystathionine + Water => L-homocysteine + Ammonium + Pyruvate in the cytosol. cystathionine b-lyase (EC 4.4.1.8), encoded by 868164.3.1956_12.peg.
- L-homocysteine + L-serine => L-cystathionine + Water in the cytosol. Cystathionine Beta-Synthase (EC 4.2.1.22), encoded by 868164.3.2844_5.peg or 868164.3.2853_7.peg.
- 5-Methyltetrahydrofolate + L-homocysteine => proton + L-methionine + 5,6,7,8-Tetrahydrofolate in the cytosol. Methionine Synthase (EC 2.1.1.13), encoded by 868164.3.4580.peg.
- ATP + Water + L-methionine => S-Adenosyl-L-methionine + hydrogenphosphate + Diphosphate in the cytosol. Methionine Adenosyltransferase (EC 2.5.1.6), encoded by BB92_RS07990.
- 5 Methyltetrahydropteroyltri L glutamate + S-Adenosyl-L-homocysteine + proton <=> S-Adenosyl-L-methionine + Tetrahydropteroyltri L glutamate in the cytosol. Methyltransferase (EC 2.1.1.-), encoded by BB92_RS03290 or WP_000153907.1.
- S-Adenosyl-L-methionine + (S)-Coclaurine <=> S-Adenosyl-L-homocysteine + proton + (S)-N-Methylcoclaurine in the cytosol. S-adenosyl-L-methionine:(S)-coclaurine-N-methyltransferase, encoded by BB92_RS15445 or WP_001286597.1.
- S-Adenosyl-L-homocysteine + Water <=> Adenine + S-Ribosyl-L-homocysteine in the cytosol. S-adenosylhomocysteine nucleosidase reversible (EC 3.2.2.9), encoded by BB92_RS22250 and BB92_RS22250.
- S-Ribosyl-L-homocysteine => 4,5-dihydroxy-2,3-pentanedione + L-homocysteine in the cytosol. S-ribosylhomocysteine cleavage enzyme (EC 4.4.1.21), encoded by BB92_RS09250 or WP_001130211.1.
- 5 Methyltetrahydropteroyltri L glutamate + L-homocysteine => L-methionine + Tetrahydropteroyltri L glutamate in the cytosol. 5 methyltetrahydropteroyltriglutamate homocysteine S methyltransferase (EC 2.1.1.14), encoded by 868164.3.4393_18.peg.
- Water + L-methionine => 2-Oxobutanoate + Methanethiol + Ammonium in the cytosol. methionine g lyase (EC 4.4.1.11), encoded by BB92_RS12595.
- Water + O-Succinyl-L-homoserine <=> 2-Oxobutanoate + proton + Ammonium + Succinate in the cytosol. O-succinylhomoserine lyase (elimination), reversible (EC 4.2.99.9), encoded by WP_001295694.1 or BB92_RS02730.
- L-methionine <=> 2-Aminobut-2-enoate + Methanethiol in the cytosol. L-methionine methanethiol-lyase, encoded by BB92_RS12595.
- L-Methionine Sulfoxide + Reduced thioredoxin <=> Water + L-methionine + Oxidized thioredoxin in the cytosol. L-methionine-S-oxide reductase, reversible (EC 1.8.4.13, 1.8.4.14), encoded by BB92_RS00840.
- O-Acetyl-L-serine + Reduced thioredoxin + thiosulfate(2-) <=> Acetate + L-cysteine + proton + Sulfite + Oxidized thioredoxin in the cytosol. cysteine synthase (Thiosulfate) (EC 2.5.1.47), encoded by BB92_RS10290.
- L-cysteine + Water => Hydrogen sulfide + Ammonium + Pyruvate in the cytosol. Cysteine Desulfhydrase (EC 4.4.1.1), encoded by BB92_RS07500.
- O-Acetyl-L-serine + Hydrogen sulfide => Acetate + L-cysteine + proton in the cytosol. cysteine synthase (EC 2.5.1.47), encoded by 868164.3.2844_5.peg or 868164.3.2853_7.peg.
- O-Acetyl-L-homoserine + L-cysteine => Acetate + L-cystathionine + proton in the cytosol. O-Acetyl-L-homoserine succinate-lyase (adding cysteine) (EC 2.5.1.48), encoded by 868164.3.4508.peg.
- 3-Sulfolactate <=> proton + Pyruvate + Sulfite in the cytosol. 3-sulfolactate bisulfite-lyase, encoded by BB92_RS14200 or WP_001237796.1.
- 3 S-Adenosyl-L-methionine <=> 3 5-Methylthioadenosine + 4 proton + Nicotianamine in the cytosol. S-adenosyl-L-methionine:S-adenosyl-L-methionine 3-amino-3-carboxypropyltransferase, encoded by BB92_RS10290.
- 3-Mercaptolactate + Nicotinamide adenine dinucleotide <=> proton + 3-mercaptopyruvate + Nicotinamide adenine dinucleotide - reduced in the cytosol. 3-Mercaptolactate:NAD+ Oxidoreductase (EC 1.1.1.27), encoded by BB92_RS04670.
- Phosphoadenosine phosphosulfate + Reduced thioredoxin => 2 proton + adenosine 3,5-bismonophosphate(4-) + Sulfite + Oxidized thioredoxin in the cytosol. RE3009C, encoded by (unknown gene and BB92_RS08870) or (WP_000526503.1 or WP_000213043.1).
- Acetyl-CoA + L-serine => O-Acetyl-L-serine + Coenzyme A in the cytosol. Serine acetyltransferase (EC 2.3.1.30), encoded by 868164.3.302_4.peg or 868164.3.4101_1.peg.
- 2-keto-4-methylthiobutyrate + L-glutamate => 2-Oxoglutarate + L-methionine in the cytosol. 2-keto-4-methylthiobutyrate transamination (EC 2.6.1.5, 2.6.1.57), encoded by BB92_RS20325.
- L-serine => Ammonium + Pyruvate in the cytosol. L-Serine Ammonia-Lyase Ec:4.3.1.17, encoded by WP_000622127.1 or ((BB92_RS13385 or BB92_RS08695 or BB92_RS07015) and (BB92_RS13385 or BB92_RS07015 or BB92_RS08695)).

Genes: BB92_RS03290, WP_000153907.1, BB92_RS22250, BB92_RS15445, WP_001286597.1, BB92_RS10290, BB92_RS07500, 868164.3.2844_5.peg, 868164.3.2853_7.peg, 868164.3.1956_12.peg, 868164.3.4574.peg, BB92_RS04670, BB92_RS07990, 868164.3.4508.peg, BB92_RS12595, 868164.3.4580.peg, BB92_RS00840, 868164.3.4393_18.peg, BB92_RS08870, WP_000526503.1, WP_000213043.1, BB92_RS09250, WP_001130211.1, 868164.3.302_4.peg, 868164.3.4101_1.peg, WP_001295694.1, BB92_RS02730, BB92_RS14200, WP_001237796.1, BB92_RS20325, WP_000622127.1, BB92_RS13385, BB92_RS08695, BB92_RS07015